One subsystem of CFT073 (PaulineGHG/aucomana), a genome-scale metabolic model of an organism or community that the file does not name: 3 reactions and 1 gene.

1. Porphobilinogen deaminase
   a [hydroxymethylbilane synthase] ES2 intermediate + porphobilinogen => a [hydroxymethylbilane synthase] ES3 intermediate + ammonium  (cytosol)
   Genes: c4724

2. Porphobilinogen deaminase
   a [hydroxymethylbilane synthase] ES3 intermediate + porphobilinogen => a [hydroxymethylbilane synthase] ES4 intermediate + ammonium  (cytosol)
   Genes: c4724

3. Porphobilinogen deaminase
   a [hydroxymethylbilane synthase] ES4 intermediate + H2O => preuroporphyrinogen + a holo-[hydroxymethylbilane synthase]  (cytosol)
   Genes: c4724

Subsystem: dipyrromethane cofactor biosynthesis